Cardiolipin Biosynthesis CL(10:0/19:0/20:0/i-21:0) (SMP0178887)

Organism: Homo sapiens
Category: Metabolite Pathway / Metabolic

Summary
Cardiolipin (CL) is an important component of the inner mitochondrial membrane where it constitutes about 20% of the total lipid composition. It is essential for the optimal function of numerous enzymes that are involved in mitochondrial energy metabolism (Wikipedia). Cardiolipin biosynthesis occurs mainly in the mitochondria, but there also exists an alternative synthesis route for CDP-diacylglycerol that takes place in the endoplasmic reticulum. This second route may supplement this pathway. All membrane-localized enzymes are coloured dark green in the image. First, dihydroxyacetone phosphate (or glycerone phosphate) from glycolysis is used by the cytosolic enzyme glycerol-3-phosphate dehydrogenase [NAD(+)] to synthesize sn-glycerol 3-phosphate. Second, the mitochondrial outer membrane enzyme glycerol-3-phosphate acyltransferase esterifies an acyl-group to the sn-1 position of sn-glycerol 3-phosphate to form 1-acyl-sn-glycerol 3-phosphate (lysophosphatidic acid or LPA). Third, the enzyme 1-acyl-sn-glycerol-3-phosphate acyltransferase converts LPA into phosphatidic acid (PA or 1,2-diacyl-sn-glycerol 3-phosphate) by esterifying an acyl-group to the sn-2 position of the glycerol backbone. PA is then transferred to the inner mitochondrial membrane to continue cardiolipin synthesis. Fourth, magnesium-dependent phosphatidate cytidylyltransferase catalyzes the conversion of PA into CDP-diacylglycerol. Fifth, CDP-diacylglycerol--glycerol-3-phosphate 3-phosphatidyltransferase synthesizes phosphatidylglycerophosphate (PGP). Sixth, phosphatidylglycerophosphatase and protein-tyrosine phosphatase dephosphorylates PGP to form phosphatidylglycerol (PG). Last, cardiolipin synthase catalyzes the synthesis of cardiolipin by transferring a phosphatidyl group from a second CDP-diacylglycerol to PG. It requires a divalent metal cation cofactor.

References
PMID 16678169, PMID 21173190, PMID 22409430, PMID 16460752, PMID 24549054, PMID 7772607, PMID 14702039, PMID 17974005